Alanine and aspartate metabolism in Escherichia coli DEC9D
Subsystem of AGORA2 Escherichia coli DEC9D, a genome-scale metabolic model of Escherichia coli DEC9D, version 2.01. It holds 12 reactions and 17 genes.

1. Alanine Racemase, EC 5.1.1.1
   L-alanine <=> D-alanine  (cytosol)
   Genes: 868178.3.1536.peg or 868178.3.5067.peg

2. D-alanine--D-alanine ligase (EC 6.3.2.4)
   2 D-alanine + ATP => ADP + D-Alanyl-D-alanine + H+ + phosphate  (cytosol)

3. D-Amino acid dehydrogenase, EC 1.4.99.1
   D-alanine + FAD + H2O => FADH2 + Ammonium + Pyruvate  (cytosol)
   Genes: WP_001266908.1 or BD26_RS18385

4. N-Acetyl-L-Aspartate Amidohydrolase, EC 3.5.1.15
   N-acetyl-L-aspartate(2-) + H2O => Acetate + L-aspartate  (cytosol)
   Genes: BD26_RS15310

5. Argininosuccinate Synthase, EC 6.3.4.5
   L-aspartate + ATP + L-citrulline => AMP + N(omega)-(L-Arginino)succinate + H+ + Diphosphate  (cytosol)
   Genes: 868178.3.4037_23.peg

6. Argininosuccinate Lyase, EC 4.3.2.1
   N(omega)-(L-Arginino)succinate <=> L-arginine + Fumarate  (cytosol)
   Genes: 868178.3.1497_25.peg or 868178.3.4919_26.peg

7. Asparagine Synthase (Glutamine-Hydrolysing), EC 6.3.5.4
   L-aspartate + ATP + L-glutamine + H2O => AMP + L-asparagine + L-glutamate + H+ + Diphosphate  (cytosol)
   Genes: 868178.3.952_11.peg

8. L Aspartate ammonia ligase ADP forming
   L-aspartate + ATP + Ammonium <=> ADP + L-asparagine + H+ + phosphate  (cytosol)
   Genes: BD26_RS08155

9. L-Asparagine Amidohydrolase / Cyanoamino Acid Metabolism / Nitrogen Metabolism Ec:3.5.1.1 Ec:3.5.1.38
   L-asparagine + H2O => L-aspartate + Ammonium  (cytosol)
   Genes: 868178.3.2210_16.peg or 868178.3.3714_15.peg

10. asparagine synthetase, EC 6.3.1.1
   L-aspartate + ATP + Ammonium => AMP + L-asparagine + H+ + Diphosphate  (cytosol)
   Genes: 868178.3.4645.peg

11. L-aspartase, EC 4.3.1.1
   L-aspartate => Fumarate + Ammonium  (cytosol)
   Genes: WP_000069437.1 or BD26_RS01605

12. Aspartate Transaminase, EC 2.6.1.1
   2-Oxoglutarate + L-aspartate <=> L-glutamate + Oxaloacetate  (cytosol)
   Genes: 868178.3.1257.peg or 868178.3.5434.peg